One subsystem of 180_genome (pavan-kumar-s/community_modelling), a genome-scale metabolic model of an organism or community that the file does not name: 4 reactions.

reaction | equation | compartment | EC | gene rule | PMID
3-hydroxy-3-(4-methylpent-3-en-1-yl)glutaryl-CoA acetate-lyase (7-methyl-3-oxooct-6-enoyl-CoA-forming) | 3-Hydroxy-3-(4-methylpent-3-en-1-yl)glutaryl-CoA <=> Acetate + 7-Methyl-3-oxo-6-octenoyl-CoA | cytosol | 4.1.3.4 | - | -
Acetate:CoA ligase (AMP-forming) | ATP + CoA + Acetate => PPi + H+ + AMP + Acetyl-CoA | cytosol | 6.2.1.1 | - | -
ATP:acetate adenylyltransferase | ATP + Acetate => PPi + Acetyl adenylate | cytosol | 6.2.1.1 | - | -
acetyl adenylate:CoA acetyltransferase | CoA + Acetyl adenylate => H+ + AMP + Acetyl-CoA | cytosol | 6.2.1.1 | - | -

Subsystem: cis-genanyl-CoA degradation